One subsystem of AGORA2 Acinetobacter baumannii TYTH 1, a genome-scale metabolic model of Acinetobacter baumannii TYTH 1, version 2.01: 303 reactions (part 1 of 2).

- 2-Hydroxyphenylacetate [extracellular space] <=> 2-Hydroxyphenylacetate [periplasm]. 2-Hydroxyphenylacetate diffusion extracellular to periplasm, no gene assigned.
- 2-Hydroxyphenylacetate [periplasm] + H+ [periplasm] <=> 2-Hydroxyphenylacetate [cytosol] + H+ [cytosol]. 2-Hydroxyphenylacetate transport in via proton symport reversible, periplasmatic, no gene assigned.
- 4-Aminobutanoate [extracellular space] <=> 4-Aminobutanoate [periplasm]. 4-Aminobutanoate diffusion extracellular to periplasm, no gene assigned.
- 4-Aminobutanoate [periplasm] + H+ [periplasm] <=> 4-Aminobutanoate [cytosol] + H+ [cytosol]. Transport of 4-Aminobutyrate  via Proton Symport, Reversible, periplasmatic, no gene assigned.
- 4-hydroxyphenylacetate [extracellular space] <=> 4-hydroxyphenylacetate [periplasm]. 4-hydroxyphenylacetate diffusion extracellular to periplasm, no gene assigned.
- 4-hydroxyphenylacetate [periplasm] + H+ [periplasm] <=> 4-hydroxyphenylacetate [cytosol] + H+ [cytosol]. hydroxyphenylacetate transport in via proton symporter, periplasmatic, no gene assigned.
- 7-Aminoclonazepam [extracellular space] <=> 7-Aminoclonazepam [periplasm]. 7-Aminoclonazepam diffusion extracellular to periplasm, no gene assigned.
- 7-Aminoclonazepam [periplasm] <=> 7-Aminoclonazepam [cytosol]. 7-Aminoclonazepam transport, reversible, hypothetical reaction, periplasmatic, no gene assigned.
- Acetoacetate [extracellular space] <=> Acetoacetate [periplasm]. acetoacetate diffusion extracellular to periplasm, no gene assigned.
- Acetoacetate [periplasm] + H+ [periplasm] <=> Acetoacetate [cytosol] + H+ [cytosol]. Acetoacetate Transport via Proton Symport, periplasmatic, no gene assigned.
- Acetaldehyde [extracellular space] <=> Acetaldehyde [periplasm]. acetaldehyde diffusion extracellular to periplasm, no gene assigned.
- Acetaldehyde [periplasm] <=> Acetaldehyde [cytosol]. Acetaldehyde Reversible Transport, periplasmatic, no gene assigned.
- N-acetyl-D-glucosamine [extracellular space] <=> N-acetyl-D-glucosamine [periplasm]. N-acetyl-D-glucosamine diffusion extracellular to periplasm, no gene assigned.
- N-acetyl-D-glucosamine [periplasm] + Phosphoenolpyruvate [cytosol] => N-acetyl-D-glucosamine 6-phosphate(2-) [cytosol] + Pyruvate [cytosol]. N-Acetyl-D-glucosamine transport via PEP:Pyr PTS, periplasmatic, no gene assigned.
- Acetate [extracellular space] <=> Acetate [periplasm]. acetate diffusion extracellular to periplasm, no gene assigned.
- Acetate [periplasm] <=> Acetate [cytosol]. acetate transporter, periplasmatic, no gene assigned.
- Adenine [extracellular space] <=> Adenine [periplasm]. Adenine diffusion extracellular to periplasm, no gene assigned.
- Adenosylcobalamin [extracellular space] <=> Adenosylcobalamin [periplasm]. Adenosylcobalamin diffusion extracellular to periplasm, no gene assigned.
- Adenosylcobalamin [periplasm] + ATP [cytosol] + H2O [cytosol] => Adenosylcobalamin [cytosol] + ADP [cytosol] + H+ [cytosol] + phosphate [cytosol]. Adenosylcobalamin transport via ABC system, periplasmatic, no gene assigned.
- 2-Oxoglutarate [extracellular space] <=> 2-Oxoglutarate [periplasm]. 2-Oxoglutarate diffusion extracellular to periplasm, no gene assigned.
- 2-Oxoglutarate [periplasm] + H+ [periplasm] <=> 2-Oxoglutarate [cytosol] + H+ [cytosol]. 2-oxoglutarate reversible transport via symport, periplasmatic, no gene assigned.
- L-alanyl-L-aspartate [extracellular space] <=> L-alanyl-L-aspartate [periplasm]. L-alanyl-L-aspartate diffusion extracellular to periplasm, no gene assigned.
- L-alanyl-L-aspartate [periplasm] + ATP [cytosol] + H2O [cytosol] => ADP [cytosol] + L-alanyl-L-aspartate [cytosol] + H+ [cytosol] + phosphate [cytosol]. L-alanyl-L-aspartate transport via ABC system, periplasmatic, no gene assigned.
- L-alanyl-L-glutamine [extracellular space] <=> L-alanyl-L-glutamine [periplasm]. L-alanyl-L-glutamine diffusion extracellular to periplasm, no gene assigned.
- L-alanyl-L-glutamine [periplasm] + ATP [cytosol] + H2O [cytosol] => ADP [cytosol] + L-alanyl-L-glutamine [cytosol] + H+ [cytosol] + phosphate [cytosol]. L-alanyl-L-glutamine transport via ABC system, periplasmatic, no gene assigned.
- L-alanyl-L-glutamate [extracellular space] <=> L-alanyl-L-glutamate [periplasm]. L-alanyl-L-glutamate diffusion extracellular to periplasm, no gene assigned.
- L-alanyl-L-glutamate [periplasm] + ATP [cytosol] + H2O [cytosol] => ADP [cytosol] + L-alanyl-L-glutamate [cytosol] + H+ [cytosol] + phosphate [cytosol]. L-alanyl-L-glutamate transport via ABC system, periplasmatic, no gene assigned.
- L-alanylglycine [extracellular space] <=> L-alanylglycine [periplasm]. L-alanylglycine diffusion extracellular to periplasm, no gene assigned.
- L-alanylglycine [periplasm] + ATP [cytosol] + H2O [cytosol] => ADP [cytosol] + L-alanylglycine [cytosol] + H+ [cytosol] + phosphate [cytosol]. L-alanylglycine transport via ABC system, periplasmatic, no gene assigned.
- L-alanyl-L-histidine [extracellular space] <=> L-alanyl-L-histidine [periplasm]. L-alanyl-L-histidine diffusion extracellular to periplasm, no gene assigned.
- L-alanyl-L-histidine [periplasm] + ATP [cytosol] + H2O [cytosol] => ADP [cytosol] + L-alanyl-L-histidine [cytosol] + H+ [cytosol] + phosphate [cytosol]. L-alanyl-L-histidine transport via ABC system, periplasmatic, no gene assigned.
- L-alanyl-L-leucine [extracellular space] <=> L-alanyl-L-leucine [periplasm]. L-alanyl-L-leucine diffusion extracellular to periplasm, no gene assigned.
- L-alanyl-L-leucine [periplasm] + ATP [cytosol] + H2O [cytosol] => ADP [cytosol] + L-alanyl-L-leucine [cytosol] + H+ [cytosol] + phosphate [cytosol]. L-alanyl-L-leucine transport via ABC system, periplasmatic, no gene assigned.
- L-alanyl-L-threonine [extracellular space] <=> L-alanyl-L-threonine [periplasm]. L-alanyl-L-threonine diffusion extracellular to periplasm, no gene assigned.
- L-alanyl-L-threonine [periplasm] + ATP [cytosol] + H2O [cytosol] => ADP [cytosol] + L-alanyl-L-threonine [cytosol] + H+ [cytosol] + phosphate [cytosol]. L-alanyl-L-threonine transport via ABC system, periplasmatic, no gene assigned.
- D-alanine [extracellular space] <=> D-alanine [periplasm]. D-alanine diffusion extracellular to periplasm, no gene assigned.
- D-alanine [periplasm] + H+ [periplasm] <=> D-alanine [cytosol] + H+ [cytosol]. D-Alanine Transport via Proton Symport, periplasmatic, no gene assigned.
- L-alanine [extracellular space] <=> L-alanine [periplasm]. L-alanine diffusion extracellular to periplasm, no gene assigned.
- L-alanine [periplasm] <=> L-alanine [cytosol]. Transport of Alanine via Pat4, periplasmatic, no gene assigned.
- L-alanine [periplasm] + H+ [periplasm] => L-alanine [cytosol] + H+ [cytosol]. L-alanine transport in via proton symport, periplasmatic, no gene assigned.
- L-alanine [periplasm] + Sodium [periplasm] => L-alanine [cytosol] + Sodium [cytosol]. Alanine-Sodium Symporter, periplasmatic, no gene assigned.
- Allantoin [extracellular space] <=> Allantoin [periplasm]. Allantoin diffusion extracellular to periplasm, no gene assigned.
- Allantoin [periplasm] + H+ [periplasm] <=> Allantoin [cytosol] + H+ [cytosol]. Allatoin transport in via proton symport, periplasmatic, no gene assigned.
- 7-Amino Nitrozepam [extracellular space] <=> 7-Amino Nitrozepam [periplasm]. 7-Amino Nitrozepam diffusion extracellular to periplasm, no gene assigned.
- 7-Amino Nitrozepam [periplasm] <=> 7-Amino Nitrozepam [cytosol]. 7-Amino Nitrozepam transport, reversible, hypothetical reaction, periplasmatic, no gene assigned.
- Arbutin [extracellular space] <=> Arbutin [periplasm]. Arbutin diffusion extracellular to periplasm, no gene assigned.
- Arbutin [periplasm] + Phosphoenolpyruvate [cytosol] => Arbutin 6-phosphate [cytosol] + Pyruvate [cytosol]. arbutin transport via PEP:Pyr PTS, periplasmatic, no gene assigned.
- L-arginine [extracellular space] <=> L-arginine [periplasm]. L-arginine diffusion extracellular to periplasm, no gene assigned.
- L-arginine [periplasm] + H+ [periplasm] => L-arginine [cytosol] + H+ [cytosol]. L arginine transport in via proton symport, periplasmatic, no gene assigned.
- L-arginine [periplasm] + Ornithine [cytosol] <=> L-arginine [cytosol] + Ornithine [periplasm]. Y+Lat2 Utilized Transport, periplasmatic, no gene assigned.
- ATP [cytosol] + H2O [cytosol] + Ornithine [periplasm] => ADP [cytosol] + H+ [cytosol] + Ornithine [cytosol] + phosphate [cytosol]. ornithine transport via ABC system, periplasmatic (EC 3.6.3.21), no gene assigned.
- Ornithine [extracellular space] <=> Ornithine [periplasm]. Ornithine diffusion extracellular to periplasm, no gene assigned.
- L-aspartate [extracellular space] <=> L-aspartate [periplasm]. L-aspartate diffusion extracellular to periplasm, no gene assigned.
- L-aspartate [periplasm] + ATP [cytosol] + H2O [cytosol] => ADP [cytosol] + L-aspartate [cytosol] + H+ [cytosol] + phosphate [cytosol]. L-aspartate transport via ABC system, periplasmatic (EC 3.6.3.21), no gene assigned.
- L-aspartate [periplasm] + H+ [periplasm] <=> L-aspartate [cytosol] + H+ [cytosol]. L-aspartate reversible transport via proton symport, periplasmatic, no gene assigned.
- L-aspartate [periplasm] + 2 H+ [periplasm] => L-aspartate [cytosol] + 2 H+ [cytosol]. Aspartate transport via proton symport (2 H) irreversible, periplasmatic, no gene assigned.
- (R)-3-hydroxybutyrate [extracellular space] <=> (R)-3-hydroxybutyrate [periplasm]. (R)-3-hydroxybutyrate diffusion extracellular to periplasm, no gene assigned.
- (R)-3-hydroxybutyrate [periplasm] <=> (R)-3-hydroxybutyrate [cytosol]. Transport of (R)-3-hydroxybutanoate [extraorganism-cytosol](passive), periplasmatic, no gene assigned.
- butanesulfonate [extracellular space] <=> butanesulfonate [periplasm]. butanesulfonate diffusion extracellular to periplasm, no gene assigned.
- ATP [cytosol] + butanesulfonate [periplasm] + H2O [cytosol] => ADP [cytosol] + butanesulfonate [cytosol] + H+ [cytosol] + phosphate [cytosol]. butanesulfonate transport via ABC system, periplasmatic, no gene assigned.
- Butyrate [extracellular space] <=> Butyrate [periplasm]. butyrate diffusion extracellular to periplasm, no gene assigned.
- Butyrate [periplasm] + H+ [periplasm] <=> Butyrate [cytosol] + H+ [cytosol]. Butyrate Transport via Proton Symport, Reversible, periplasmatic, no gene assigned.
- calcium(2+) [extracellular space] <=> calcium(2+) [periplasm]. calcium(2+) diffusion extracellular to periplasm (EC 3.6.3.8), no gene assigned.
- calcium(2+) [periplasm] + H+ [cytosol] => calcium(2+) [cytosol] + H+ [periplasm]. Calcium transport via proton antiport, irreversible, periplasmatic, no gene assigned.
- Cob(I)alamin [extracellular space] <=> Cob(I)alamin [periplasm]. Cob(I)alamin diffusion extracellular to periplasm, no gene assigned.
- ATP [cytosol] + Cob(I)alamin [periplasm] + H2O [cytosol] => ADP [cytosol] + Cob(I)alamin [cytosol] + H+ [cytosol] + phosphate [cytosol]. Cob(1)alamin transport via ABC system, periplasmatic (EC 3.6.3.33), no gene assigned.
- Cob(II)alamin [extracellular space] <=> Cob(II)alamin [periplasm]. Cob(II)alamin diffusion extracellular to periplasm, no gene assigned.
- ATP [cytosol] + Cob(II)alamin [periplasm] + H2O [cytosol] => ADP [cytosol] + Cob(II)alamin [cytosol] + H+ [cytosol] + phosphate [cytosol]. Cob(II)alamin transport via ABC system, periplasmatic, no gene assigned.
- ATP [cytosol] + Cadmium [cytosol] + H2O [cytosol] => ADP [cytosol] + Cadmium [periplasm] + H+ [cytosol] + phosphate [cytosol]. cadmium transport out via ABC system, periplasmatic, no gene assigned.
- Cadmium [cytosol] + H+ [periplasm] + potassium [periplasm] <=> Cadmium [periplasm] + H+ [cytosol] + potassium [cytosol]. cadmium transport out via antiport, reversible, periplasmatic, no gene assigned.
- Cadmium [extracellular space] <=> Cadmium [periplasm]. Cadmium diffusion extracellular to periplasm, no gene assigned.
- potassium [periplasm] <=> potassium [cytosol]. potassium transport via uniport reversible (facilitated diffusion), periplasmatic, no gene assigned.
- H+ [periplasm] + potassium [cytosol] => H+ [cytosol] + potassium [periplasm]. potassium proton antiporter irreversible, periplasmatic, no gene assigned.
- potassium [extracellular space] <=> potassium [periplasm]. potassium diffusion extracellular to periplasm, no gene assigned.
- H+ [periplasm] + potassium [periplasm] + Zinc [cytosol] <=> H+ [cytosol] + potassium [cytosol] + Zinc [periplasm]. ZN2t4, periplasmatic, no gene assigned.
- Zinc [extracellular space] <=> Zinc [periplasm]. Zinc diffusion extracellular to periplasm, no gene assigned.
- ATP [cytosol] + H2O [cytosol] + Zinc [periplasm] => ADP [cytosol] + H+ [cytosol] + phosphate [cytosol] + Zinc [cytosol]. zinc transport via ABC system, periplasmatic (EC 3.6.3.5), no gene assigned.
- L-cysteinylglycine [extracellular space] <=> L-cysteinylglycine [periplasm]. L-cysteinylglycine diffusion extracellular to periplasm, no gene assigned.
- ATP [cytosol] + L-cysteinylglycine [periplasm] + H2O [cytosol] => ADP [cytosol] + L-cysteinylglycine [cytosol] + H+ [cytosol] + phosphate [cytosol]. L-cysteinylglycine transport via ABC system, periplasmatic, no gene assigned.
- Chloramphenicol [extracellular space] <=> Chloramphenicol [periplasm]. Chloramphenicol diffusion extracellular to periplasm, no gene assigned.
- Chloramphenicol [periplasm] <=> Chloramphenicol [cytosol]. Chloramphenicol transport, reversible, hypothetical reaction, periplasmatic, no gene assigned.
- Choline [extracellular space] <=> Choline [periplasm]. Choline diffusion extracellular to periplasm, no gene assigned.
- Choline [periplasm] + H+ [periplasm] <=> Choline [cytosol] + H+ [cytosol]. choline transport via proton symport, reversible, periplasmatic, no gene assigned.
- Citrate [extracellular space] <=> Citrate [periplasm]. Citrate diffusion extracellular to periplasm, no gene assigned.
- ATP [cytosol] + 2 Citrate [periplasm] + Fe3+ [periplasm] + H2O [cytosol] => ADP [cytosol] + 2 Citrate [cytosol] + Fe3+ [cytosol] + H+ [cytosol] + phosphate [cytosol]. iron (III) dicitrate transport via ABC system, periplasmatic, no gene assigned.
- Chloride [extracellular space] <=> Chloride [periplasm]. Chloride diffusion extracellular to periplasm, no gene assigned.
- Chloride [periplasm] <=> Chloride [cytosol]. Major Facilitator(MFS) TCDB:2.A.1.14.6, periplasmatic, no gene assigned.
- CO2 [extracellular space] <=> CO2 [periplasm]. carbon dioxide diffusion extracellular to periplasm, no gene assigned.
- CO2 [periplasm] <=> CO2 [cytosol]. CO2 Transporter via Diffusion, periplasmatic, no gene assigned.
- Co2+ [extracellular space] <=> Co2+ [periplasm]. Co2+ diffusion extracellular to periplasm, no gene assigned.
- Co2+ [cytosol] <=> Co2+ [periplasm]. cobalt transport in/out via permease (no H+), periplasmatic, no gene assigned.
- cytosine [extracellular space] <=> cytosine [periplasm]. cytosine diffusion extracellular to periplasm, no gene assigned.
- cytosine [periplasm] + H+ [periplasm] => cytosine [cytosol] + H+ [cytosol]. cytosine transport in via proton symport, periplasmatic, no gene assigned.
- Cu2+ [extracellular space] <=> Cu2+ [periplasm]. Cu2+ diffusion extracellular to periplasm, no gene assigned.
- ATP [cytosol] + Cu2+ [periplasm] + H2O [cytosol] => ADP [cytosol] + Cu2+ [cytosol] + H+ [cytosol] + phosphate [cytosol]. Copper transport via ABC system, periplasmatic, no gene assigned.
- ATP [cytosol] + Cu2+ [cytosol] + H2O [cytosol] => ADP [cytosol] + Cu2+ [periplasm] + H+ [cytosol] + phosphate [cytosol]. Copper export via ATPase, periplasmatic, no gene assigned.
- Cyanate [extracellular space] <=> Cyanate [periplasm]. Cyanate diffusion extracellular to periplasm, no gene assigned.
- Cyanate [periplasm] + H+ [periplasm] => Cyanate [cytosol] + H+ [cytosol]. Cyanate transport via proton symport, periplasmatic, no gene assigned.
- Clonazepam [extracellular space] <=> Clonazepam [periplasm]. Clonazepam diffusion extracellular to periplasm, no gene assigned.
- Clonazepam [periplasm] <=> Clonazepam [cytosol]. Clonazepam transport, reversible, hypothetical reaction, periplasmatic, no gene assigned.
- ethanesulfonate [extracellular space] <=> ethanesulfonate [periplasm]. ethanesulfonate diffusion extracellular to periplasm, no gene assigned.
- ATP [cytosol] + ethanesulfonate [periplasm] + H2O [cytosol] => ADP [cytosol] + ethanesulfonate [cytosol] + H+ [cytosol] + phosphate [cytosol]. ethanesulfonate transport via ABC system, periplasmatic, no gene assigned.
- Ethanol [extracellular space] <=> Ethanol [periplasm]. ethanol diffusion extracellular to periplasm, no gene assigned.
- Ethanol [periplasm] + H+ [periplasm] <=> Ethanol [cytosol] + H+ [cytosol]. ethanol reversible transport via proton symport, periplasmatic, no gene assigned.
- Fe2+ [extracellular space] <=> Fe2+ [periplasm]. Fe2+ diffusion extracellular to periplasm, no gene assigned.
- ATP [cytosol] + Fe2+ [periplasm] + H2O [cytosol] => ADP [cytosol] + Fe2+ [cytosol] + H+ [cytosol] + phosphate [cytosol]. iron (II) transport via ABC system, periplasmatic, no gene assigned.
- Fe3+ [extracellular space] <=> Fe3+ [periplasm]. Fe3+ diffusion extracellular to periplasm, no gene assigned.
- ATP [cytosol] + Fe3+ [periplasm] + H2O [cytosol] => ADP [cytosol] + Fe3+ [cytosol] + H+ [cytosol] + phosphate [cytosol]. iron (III) transport via ABC system, periplasmatic (EC 3.6.3.30), no gene assigned.
- Ferrichrome [extracellular space] <=> Ferrichrome [periplasm]. Ferrichrome diffusion extracellular to periplasm, no gene assigned.
- ATP [cytosol] + Ferrichrome [periplasm] + H2O [cytosol] => ADP [cytosol] + Ferrichrome [cytosol] + H+ [cytosol] + phosphate [cytosol]. Ferrichrome transport via ABC module, periplasmatic (EC 3.6.3.34), no gene assigned.
- D-Fructose [extracellular space] <=> D-Fructose [periplasm]. D-Fructose diffusion extracellular to periplasm, no gene assigned.
- D-Fructose [periplasm] + Phosphoenolpyruvate [cytosol] => D-Fructose 1-phosphate [cytosol] + Pyruvate [cytosol]. D-fructose transport via PEP:Pyr PTS, periplasmatic, no gene assigned.
- Fumarate [extracellular space] <=> Fumarate [periplasm]. Fumarate diffusion extracellular to periplasm, no gene assigned.
- Fumarate [periplasm] + 2 H+ [periplasm] => Fumarate [cytosol] + 2 H+ [cytosol]. Fumarate transport via proton symport (2 H), periplasmatic, no gene assigned.
- Fumarate [cytosol] <=> Fumarate [periplasm]. Fumarate transport via diffusion, periplasmatic, no gene assigned.
- D-Galactonate [extracellular space] <=> D-Galactonate [periplasm]. D-Galactonate diffusion extracellular to periplasm, no gene assigned.
- D-Galactonate [periplasm] + H+ [periplasm] <=> D-Galactonate [cytosol] + H+ [cytosol]. D-galactonate transport via proton symport, reversible, periplasmatic, no gene assigned.
- galactitol [extracellular space] <=> galactitol [periplasm]. galactitol diffusion extracellular to periplasm, no gene assigned.
- galactitol [periplasm] + Phosphoenolpyruvate [cytosol] => Galactitol 1-phosphate [cytosol] + Pyruvate [cytosol]. Galactitol transport via PEP:Pyr PTS, periplasmatic, no gene assigned.
- D-Glucosamine [extracellular space] <=> D-Glucosamine [periplasm]. D-Glucosamine diffusion extracellular to periplasm, no gene assigned.
- D-Glucosamine [periplasm] + Phosphoenolpyruvate [cytosol] => D-Glucosamine 6-phosphate [cytosol] + Pyruvate [cytosol]. D-glucosamine transport via PEP:Pyr PTS, periplasmatic, no gene assigned.
- glycolaldehyde [extracellular space] <=> glycolaldehyde [periplasm]. glycolaldehyde diffusion extracellular to periplasm, no gene assigned.
- glycolaldehyde [periplasm] <=> glycolaldehyde [cytosol]. Glycoaldehydye reversible transport, periplasmatic, no gene assigned.
- D-gluconate [extracellular space] <=> D-gluconate [periplasm]. D-gluconate diffusion extracellular to periplasm, no gene assigned.
- D-glucose [extracellular space] <=> D-glucose [periplasm]. D-glucose diffusion extracellular to periplasm, no gene assigned.
- D-glucose [periplasm] + Phosphoenolpyruvate [cytosol] => D-Glucose 6-phosphate [cytosol] + Pyruvate [cytosol]. D-glucose transport via PEP:Pyr PTS, periplasmatic, no gene assigned.
- L-glutamate [extracellular space] <=> L-glutamate [periplasm]. L-glutamate diffusion extracellular to periplasm, no gene assigned.
- ATP [cytosol] + L-glutamate [periplasm] + H2O [cytosol] => ADP [cytosol] + L-glutamate [cytosol] + H+ [cytosol] + phosphate [cytosol]. L-glutamate transport via ABC system, periplasmatic (EC 3.6.3.21), no gene assigned.
- L-glutamate [periplasm] + H+ [periplasm] <=> L-glutamate [cytosol] + H+ [cytosol]. L-glutamate transport via proton symport, reversible, periplasmatic, no gene assigned.
- L-glutamate [periplasm] + Sodium [periplasm] <=> L-glutamate [cytosol] + Sodium [cytosol]. Na+/glutamate symport (reversible), periplasmatic, no gene assigned.
- Glycyl-L-asparagine [extracellular space] <=> Glycyl-L-asparagine [periplasm]. Glycyl-L-asparagine diffusion extracellular to periplasm, no gene assigned.
- ATP [cytosol] + Glycyl-L-asparagine [periplasm] + H2O [cytosol] => ADP [cytosol] + Glycyl-L-asparagine [cytosol] + H+ [cytosol] + phosphate [cytosol]. Glycyl-L-asparagine transport via ABC system, periplasmatic, no gene assigned.
- Glycyl-L-aspartate [extracellular space] <=> Glycyl-L-aspartate [periplasm]. Glycyl-L-aspartate diffusion extracellular to periplasm, no gene assigned.
- ATP [cytosol] + Glycyl-L-aspartate [periplasm] + H2O [cytosol] => ADP [cytosol] + Glycyl-L-aspartate [cytosol] + H+ [cytosol] + phosphate [cytosol]. Glycyl-L-aspartate transport via ABC system, periplasmatic, no gene assigned.
- glycine betaine [extracellular space] <=> glycine betaine [periplasm]. glycine betaine diffusion extracellular to periplasm, no gene assigned.
- ATP [cytosol] + glycine betaine [periplasm] + H2O [cytosol] => ADP [cytosol] + glycine betaine [cytosol] + H+ [cytosol] + phosphate [cytosol]. Glycine betaine transport via ABC system, periplasmatic, no gene assigned.
- glycine betaine [periplasm] + H+ [periplasm] <=> glycine betaine [cytosol] + H+ [cytosol]. Glycine betaine transport via proton symport, reversible, periplasmatic, no gene assigned.
- Gly-Cys [extracellular space] <=> Gly-Cys [periplasm]. Gly-Cys diffusion extracellular to periplasm, no gene assigned.
- ATP [cytosol] + Gly-Cys [periplasm] + H2O [cytosol] => ADP [cytosol] + Gly-Cys [cytosol] + H+ [cytosol] + phosphate [cytosol]. Gly-Cys ABC transporter, periplasmatic, no gene assigned.
- Glycyl-L-glutamine [extracellular space] <=> Glycyl-L-glutamine [periplasm]. Glycyl-L-glutamine diffusion extracellular to periplasm, no gene assigned.
- ATP [cytosol] + Glycyl-L-glutamine [periplasm] + H2O [cytosol] => ADP [cytosol] + Glycyl-L-glutamine [cytosol] + H+ [cytosol] + phosphate [cytosol]. Glycyl-L-glutamine transport via ABC system, periplasmatic, no gene assigned.
- Glycyl-L-glutamate [extracellular space] <=> Glycyl-L-glutamate [periplasm]. Glycyl-L-glutamate diffusion extracellular to periplasm, no gene assigned.
- ATP [cytosol] + Glycyl-L-glutamate [periplasm] + H2O [cytosol] => ADP [cytosol] + Glycyl-L-glutamate [cytosol] + H+ [cytosol] + phosphate [cytosol]. Glycyl-L-glutamate transport via ABC system, periplasmatic, no gene assigned.
- Glycylleucine [extracellular space] <=> Glycylleucine [periplasm]. Glycylleucine diffusion extracellular to periplasm, no gene assigned.
- Glycylleucine [periplasm] + H+ [periplasm] => Glycylleucine [cytosol] + H+ [cytosol]. Transport of Glycylleucine by the Apical Pept1 Amino Acid Transporters, periplasmatic, no gene assigned.
- Glycyl-L-methionine [extracellular space] <=> Glycyl-L-methionine [periplasm]. Glycyl-L-methionine diffusion extracellular to periplasm, no gene assigned.
- ATP [cytosol] + Glycyl-L-methionine [periplasm] + H2O [cytosol] => ADP [cytosol] + Glycyl-L-methionine [cytosol] + H+ [cytosol] + phosphate [cytosol]. Glycyl-L-methionine transport via ABC system, periplasmatic, no gene assigned.
- Glycylphenylalanine [extracellular space] <=> Glycylphenylalanine [periplasm]. Glycylphenylalanine diffusion extracellular to periplasm, no gene assigned.
- ATP [cytosol] + Glycylphenylalanine [periplasm] + H2O [cytosol] => ADP [cytosol] + Glycylphenylalanine [cytosol] + H+ [cytosol] + phosphate [cytosol]. Glycyl-L-phenylalanine transport via ABC system, periplasmatic, no gene assigned.

Subsystem: Transport, periplasmatic